Xenobiotic tolerance in an organism or community that the file does not name
Subsystem of universe_cyanobacteria (cdanielmachado/carveme), a genome-scale metabolic model of an organism or community that the file does not name. It holds 11 reactions.
The model file names no subsystems; reactions are grouped by the subsystem or pathway that their identifiers have in BiGG, VMH, KEGG or MetaCyc, so a group may be only a fragment of its pathway.

1. TNT nitroreductase 4 Hydroxylamino 2 6 dinitrotoluene (TNTR1)
   H+ + 2 Nicotinamide adenine dinucleotide phosphate - reduced + 2 4 6 Trinitrotoluene => 4 Hydroxylamino 2 6 dinitrotoluene + H2O + 2 Nicotinamide adenine dinucleotide phosphate  (cytosol)

2. 2 4 6 dinitrotoluene meisenheimer dihydrideTNT derived hydroxylamines condensation (TNTHAC1)
   4 Hydroxylamino 2 6 dinitrotoluene + 2 4 6 trinitrotoluene Meisenheimer dihydride complex => N N bis 3 5 dinitrotolyl amine + H2O + Nitrite  (cytosol)

3. N N bis 3 5 dinitrotolyl  amine extrusion pump (DNTAep)
   N N bis 3 5 dinitrotolyl amine [cytosol] + H+ [periplasm] => N N bis 3 5 dinitrotolyl amine [extracellular space] + H+ [cytosol]

4. TNT nitroreductase 4 Hydroxylamino 2 6 dinitrotoluene (TNTR1x)
   H+ + 2 Nicotinamide adenine dinucleotide - reduced + 2 4 6 Trinitrotoluene => 4 Hydroxylamino 2 6 dinitrotoluene + H2O + 2 Nicotinamide adenine dinucleotide  (cytosol)

5. TNT nitroreductase 2 Hydroxylamino 4 6 dinitrotoluene (TNTR2)
   H+ + 2 Nicotinamide adenine dinucleotide phosphate - reduced + 2 4 6 Trinitrotoluene => 2 Hydroxylamino 4 6 dinitrotoluene + H2O + 2 Nicotinamide adenine dinucleotide phosphate  (cytosol)

6. 2 4 6 dinitrotoluene meisenheimer dihydrideTNT derived hydroxylamines condensation (TNTHAC2)
   2 Hydroxylamino 4 6 dinitrotoluene + 2 4 6 trinitrotoluene Meisenheimer dihydride complex => N 2 methyl 3 5 dinitrophenyl 4 methyl 3 5 dinitroaniline + H2O + Nitrite  (cytosol)

7. N  2 methyl 3 5 dinitrophenyl  4 methyl 3 5 dinitroaniline extrusion pump (MDNTHAep)
   N 2 methyl 3 5 dinitrophenyl 4 methyl 3 5 dinitroaniline [cytosol] + H+ [periplasm] => N 2 methyl 3 5 dinitrophenyl 4 methyl 3 5 dinitroaniline [extracellular space] + H+ [cytosol]

8. TNT nitroreductase 2 Hydroxylamino 4 6 dinitrotoluene (TNTR2x)
   H+ + 2 Nicotinamide adenine dinucleotide - reduced + 2 4 6 Trinitrotoluene => 2 Hydroxylamino 4 6 dinitrotoluene + H2O + 2 Nicotinamide adenine dinucleotide  (cytosol)

9. TNT nitroreductase Meisenheimer monohydride complex forming (TNTR3)
   H+ + Nicotinamide adenine dinucleotide phosphate - reduced + 2 2 4 6 Trinitrotoluene => Nicotinamide adenine dinucleotide phosphate + 2 2 4 6 Trinitrotoluene Meisenheimer monohydride complex  (cytosol)

10. TNT nitroreductase Meisenheimer dihydride complex forming (TNTR4)
   H+ + Nicotinamide adenine dinucleotide phosphate - reduced + 2 2 4 6 Trinitrotoluene Meisenheimer monohydride complex => Nicotinamide adenine dinucleotide phosphate + 2 2 4 6 trinitrotoluene Meisenheimer dihydride complex  (cytosol)

11. 2 4 6 trinitrotoluene extrusion pump (TNTep)
   H+ [periplasm] + 2 4 6 Trinitrotoluene [cytosol] => H+ [cytosol] + 2 4 6 Trinitrotoluene [extracellular space]